L-lysine biosynthesis II in Streptococcus parasanguinis ATCC 15912
Subsystem of Generated by homology with MetaCyc database (JunGeng/Microbiota-D3), a genome-scale metabolic model of Streptococcus parasanguinis ATCC 15912. It holds 5 reactions and 5 genes.

1. 4-hydroxy-tetrahydrodipicolinate synthase (DIHYDRODIPICSYN-RXN), EC 4.3.3.7
   L-aspartate 4-semialdehyde + pyruvate → (2S,4S)-4-hydroxy-2,3,4,5-tetrahydrodipicolinate + H+ + H2O  (system)
   Genes: dapA
   Evidence: PMID 20503968

2. 4-hydroxy-tetrahydrodipicolinate reductase (RXN-14014), EC 1.17.1.8
   (2S,4S)-4-hydroxy-2,3,4,5-tetrahydrodipicolinate + NADH-P-OR-NOP + H+ → (S)-2,3,4,5-tetrahydrodipicolinate + NAD(P)+ + H2O  (system)
   Genes: dapB
   Evidence: PMID 4378965

3. diaminopimelate decarboxylase (DIAMINOPIMDECARB-RXN), EC 4.1.1.20
   meso-diaminopimelate + H+ → CO2 + L-lysine  (system)
   Genes: HMPREF0833_RS05095

4. aspartate kinase;aspartokinase (ASPARTATEKIN-RXN), EC 2.7.2.4
   ATP + L-aspartate → ADP + L-aspartyl-4-phosphate  (system)
   Genes: HMPREF0833_RS09740

5. aspartate semialdehyde dehydrogenase;aspartate-beta-semialdehyde dehydrogenase;aspartate-semialdehyde dehydrogenase (ASPARTATE-SEMIALDEHYDE-DEHYDROGENASE-RXN), EC 1.2.1.11
   L-aspartate 4-semialdehyde + NADP+ + phosphate ⇌ L-aspartyl-4-phosphate + NADPH + H+  (system)
   Genes: HMPREF0833_RS02680

Genes: dapA, HMPREF0833_RS05095, dapB, HMPREF0833_RS09740, HMPREF0833_RS02680